Alternate Carbon and Nitrogen source, Amines and Polyamines Metabolism in an organism or community that the file does not name
Subsystem of SRR9275517.asm1 (Gibbons-Lab/2021_microbiome_course_data), a genome-scale metabolic model of an organism or community that the file does not name. It holds 9 reactions and 1 gene.
The model file names no subsystems; reactions are grouped by the subsystem or pathway that their identifiers have in BiGG, VMH, KEGG or MetaCyc, so a group may be only a fragment of its pathway.

reaction | equation | compartment | EC | gene rule | PMID
Betaine-aldehyde dehydrogenase | Betaine aldehyde + H2O + NADP+ → Glycine betaine + 2 H+ + NADPH | cytosol | 1.2.1.8 | - | -
Glycine betaine demethylase | Glycine betaine + H2O + O2 → N,N-Dimethylglycine + Formaldehyde + Hydrogen peroxide | cytosol | - | k141_21_46 | -
Dimethylglycine dehydrogenase | N,N-Dimethylglycine + H2O + NAD+ ⇌ Formaldehyde + H+ + NADH + Sarcosine | cytosol | - | - | -
Sarcosine oxidase  tetrahydrofolate dependent | O2 + Sarcosine + 5,6,7,8-Tetrahydrofolate → Glycine + Hydrogen peroxide + 5,10-Methylenetetrahydrofolate | cytosol | - | - | -
Creatinase | Creatine cytosol + H2O → Sarcosine + Urea | cytosol | - | - | -
Carnitine 3 dehydrogenase | L-Carnitine + NAD+ → 3 dehydrocarnitine + H+ + NADH | cytosol | - | - | -
3 oxoacid CoA transferase  Succinyl CoA dehydrocarnitine | 3 dehydrocarnitine + Succinyl-CoA → 3 dehydrocarnitine coenzyme A + Succinate | cytosol | - | - | -
Glycine betaine CoA C acetyltransferase | CoA + 3 dehydrocarnitine coenzyme A ⇌ Acetyl-CoA + Glycine betaine coenzyme A | cytosol | - | - | -
Glycine betaine CoA thioesterase | Glycine betaine coenzyme A + H2O → CoA + Glycine betaine + H+ | cytosol | - | - | -